SRR9274948.asm1 (Gibbons-Lab/2021_microbiome_course_data): Purine and Pyrimidine Biosynthesis
Organism: an organism or community that the file does not name
28 reactions and 32 genes.
The model file names no subsystems; reactions are grouped by the subsystem or pathway that their identifiers have in BiGG, VMH, KEGG or MetaCyc, so a group may be only a fragment of its pathway.

1. Adenylosuccinate synthase, EC 6.3.4.4
   L-Aspartate + GTP + IMP -> N6-(1,2-Dicarboxyethyl)-AMP + GDP + 2 H+ + Phosphate  (cytosol)
   Genes: k141_41_74
   Rhea 15753, 15754; KEGG R01135; MetaNetX MNXR95495

2. Adenylsuccinate lyase, EC 4.3.2.2
   N6-(1,2-Dicarboxyethyl)-AMP <-> AMP + Fumarate  (cytosol)
   Genes: k141_33_19 or k141_40_100
   Rhea 16853, 16854; KEGG R01083; MetaNetX MNXR95493

3. Adenylosuccinate lyase, EC 4.3.2.2
   (S)-2-[5-Amino-1-(5-phospho-D-ribosyl)imidazole-4-carboxamido]succinate <-> 5-Amino-1-(5-Phospho-D-ribosyl)imidazole-4-carboxamide + Fumarate  (cytosol)
   Genes: k141_33_19 or k141_40_100
   Rhea 23920, 23921; KEGG R04559; MetaNetX MNXR108966

4. Phosphoribosylaminoimidazolecarboxamide formyltransferase, EC 2.1.2.3
   10-Formyltetrahydrofolate + 5-Amino-1-(5-Phospho-D-ribosyl)imidazole-4-carboxamide <-> 5-Formamido-1-(5-phospho-D-ribosyl)imidazole-4-carboxamide + 5,6,7,8-Tetrahydrofolate  (cytosol)
   Genes: k141_36_29
   Rhea 22192, 22193; KEGG R04560; MetaNetX MNXR95639

5. IMP cyclohydrolase, EC 2.1.2.3, 3.5.4.10
   H2O + IMP <-> 5-Formamido-1-(5-phospho-D-ribosyl)imidazole-4-carboxamide  (cytosol)
   Genes: k141_36_29
   Rhea 18445, 18446; KEGG R01127; MetaNetX MNXR100783

6. Phosphoribosylglycinamide formyltransferase, EC 2.1.2.2
   10-Formyltetrahydrofolate + N1-(5-Phospho-D-ribosyl)glycinamide <-> N2-Formyl-N1-(5-phospho-D-ribosyl)glycinamide + H+ + 5,6,7,8-Tetrahydrofolate  (cytosol)
   Genes: k141_40_32 or k141_40_51
   Rhea 15053, 15054; KEGG R04325; MetaNetX MNXR99623

7. Phosphoribosylformylglycinamidine synthase, EC 6.3.5.3
   ATP + N2-Formyl-N1-(5-phospho-D-ribosyl)glycinamide + L-Glutamine + H2O -> ADP + 2-(Formamido)-N1-(5-phospho-D-ribosyl)acetamidine + L-Glutamate + 2 H+ + Phosphate  (cytosol)
   Genes: k141_40_49
   Rhea 17129, 17130; MetaNetX MNXR138721

8. Phosphoribosylaminoimidazole synthase, EC 6.3.3.1
   ATP + 2-(Formamido)-N1-(5-phospho-D-ribosyl)acetamidine -> ADP + 5-amino-1-(5-phospho-D-ribosyl)imidazole + H+ + Phosphate  (cytosol)
   Genes: k141_40_32 or k141_40_33
   Rhea 23032, 23033; MetaNetX MNXR138720

9. Phosphoribosylaminoimidazole carboxylase, EC 6.3.4.18
   5-amino-1-(5-phospho-D-ribosyl)imidazole + ATP + Bicarbonate -> 5-phosphoribosyl-5-carboxyaminoimidazole + ADP + H+ + Phosphate  (cytosol)
   Genes: k141_40_25 or k141_40_26
   Rhea 19317, 19318; MetaNetX MNXR95644

10. Phosphoribosylaminoimidazole carboxylase (mutase rxn), EC 5.4.99.18
   5-amino-1-(5-phospho-D-ribosyl)imidazole-4-carboxylate <-> 5-phosphoribosyl-5-carboxyaminoimidazole  (cytosol)
   Genes: k141_40_25
   Rhea 13193, 13194; KEGG R07405; MetaNetX MNXR95645

11. Fumarate dependent DHORD, EC 1.3.98.1
   (S)-Dihydroorotate + Fumarate -> Orotate + Succinate  (cytosol)
   Genes: k141_65_9
   Rhea 30059, 30060; KEGG R01867; MetaNetX MNXR97425

12. Orotate phosphoribosyltransferase, EC 2.4.2.10
   Orotidine 5'-phosphate + Diphosphate <-> Orotate + 5-Phospho-alpha-D-ribose 1-diphosphate  (cytosol)
   Genes: k141_36_25 or k141_63_39
   Rhea 10380, 10381; KEGG R01870; MetaNetX MNXR102231

13. Glutamine phosphoribosyldiphosphate amidotransferase, EC 2.4.2.14
   L-Glutamine + H2O + 5-Phospho-alpha-D-ribose 1-diphosphate -> L-Glutamate + Diphosphate + 5-Phospho-beta-D-ribosylamine  (cytosol)
   Genes: k141_40_34
   Rhea 14905, 14906; KEGG R01072; MetaNetX MNXR100287

14. Phosphoribosylglycinamide synthase, EC 6.3.4.13
   ATP + Glycine + 5-Phospho-beta-D-ribosylamine <-> ADP + N1-(5-Phospho-D-ribosyl)glycinamide + H+ + Phosphate  (cytosol)
   Genes: k141_40_32
   KEGG R04144; MetaNetX MNXR103139

15. GAR transformylase-T, EC 2.1.2.-
   ATP + Formate + N1-(5-Phospho-D-ribosyl)glycinamide -> ADP + N2-Formyl-N1-(5-phospho-D-ribosyl)glycinamide + H+ + Phosphate  (cytosol)
   Genes: k141_40_51
   Rhea 24829, 24830; KEGG R06974; MetaNetX MNXR100042

16. Aspartate carbamoyltransferase, EC 2.1.3.2
   L-Aspartate + Carbamoyl phosphate -> N-Carbamoyl-L-aspartate + H+ + Phosphate  (cytosol)
   Genes: k141_33_99 or k141_63_45 or (k141_63_44 and k141_63_45)
   Rhea 20013, 20014; KEGG R01397; MetaNetX MNXR96080

17. Dihydroorotase, EC 3.5.2.3
   (S)-Dihydroorotate + H2O <-> N-Carbamoyl-L-aspartate + H+  (cytosol)
   Genes: k141_63_43 or k141_63_45
   Rhea 24296, 24297; KEGG R01993; MetaNetX MNXR97428

18. CTP synthase (glutamine), EC 6.3.4.2
   ATP + L-Glutamine + H2O + UTP -> ADP + CTP + L-Glutamate + 2 H+ + Phosphate  (cytosol)
   Genes: k141_42_66
   Rhea 26426, 26427; KEGG R00573; MetaNetX MNXR96945

19. Dihydoorotic acid dehydrogenase (quinone8)
   (S)-Dihydroorotate + Ubiquinone-8 -> Orotate + Ubiquinol-8  (cytosol)
   Genes: k141_63_40 or k141_65_9
   Rhea 28687, 28688; MetaNetX MNXR97418

20. Dihydroorotic acid (menaquinone-8)
   (S)-Dihydroorotate + Menaquinone 8 -> Menaquinol 8 + Orotate  (cytosol)
   Genes: k141_63_40 or k141_65_9 or (k141_63_40 and k141_63_41)
   Rhea 29199, 29200; MetaNetX MNXR97421

21. Dihydoorotic acid dehydrogenase  irreversible, EC 1.3.99.11
   (S)-Dihydroorotate + O2 -> Hydrogen peroxide + Orotate  (cytosol)
   Genes: k141_63_40 and k141_63_41
   Rhea 15441, 15442; MetaNetX MNXR97426

22. IMP dehydrogenase, EC 1.1.1.205
   H2O + IMP + NAD+ -> H+ + NADH + Xanthosine 5'-phosphate  (cytosol)
   Genes: k141_10_21 or k141_47_207 or (k141_10_21 and k141_47_207)
   Rhea 11708, 11709; KEGG R01130; MetaNetX MNXR100830

23. GMP synthase, EC 6.3.5.2
   ATP + Ammonium + Xanthosine 5'-phosphate -> AMP + GMP + 2 H+ + Diphosphate  (cytosol)
   Genes: k141_0_22 or k141_61_16
   Rhea 18301, 18302; KEGG R01230; MetaNetX MNXR100383

24. Guanylate kinase  GMPdATP, EC 2.7.4.8
   DATP + GMP <-> DADP + GDP  (cytosol)
   Genes: k141_33_101
   MetaNetX MNXR100145

25. GMP synthase, EC 6.3.5.2
   ATP + L-Glutamine + H2O + Xanthosine 5'-phosphate -> AMP + L-Glutamate + GMP + 2 H+ + Diphosphate  (cytosol)
   Genes: k141_0_22 or k141_61_16
   Rhea 11680, 11681; KEGG R01231; MetaNetX MNXR100384

26. Orotidine-5'-phosphate decarboxylase, EC 4.1.1.23
   H+ + Orotidine 5'-phosphate -> CO2 + UMP  (cytosol)
   Genes: k141_63_39 or k141_63_42
   Rhea 11596, 11597; KEGG R00965; MetaNetX MNXR102190

27. Phosphoribosylaminoimidazolesuccinocarboxamide synthase, EC 6.3.2.6
   5-amino-1-(5-phospho-D-ribosyl)imidazole-4-carboxylate + L-Aspartate + ATP -> (S)-2-[5-Amino-1-(5-phospho-D-ribosyl)imidazole-4-carboxamido]succinate + ADP + H+ + Phosphate  (cytosol)
   Genes: k141_40_50
   Rhea 22628, 22629; KEGG R04591; MetaNetX MNXR108987

28. YUMP synthetase
   Alpha-D-Ribose 5-phosphate + Uracil <-> H2O + Pseudouridine 5 phosphate  (cytosol)
   Genes: k141_36_32 or k141_47_98 or k141_62_36 or (k141_33_154 and k141_36_32)
   MetaNetX MNXR103310

Genes: k141_33_19, k141_40_100, k141_41_74, k141_36_29, k141_40_25, k141_40_26, k141_33_99, k141_63_45, k141_63_44, k141_42_66, k141_63_40, k141_65_9, k141_63_41, k141_63_43, k141_40_32, k141_40_51, k141_33_101, k141_40_34, k141_0_22, k141_61_16, k141_10_21, k141_47_207, k141_63_39, k141_63_42, k141_36_25, k141_40_33, k141_40_50, k141_40_49, k141_36_32, k141_47_98, k141_62_36, k141_33_154